Insect hormone biosynthesis - Canis lupus dingo (dingo)
KEGG pathway clud00981
Organism: Canis lupus dingo (dingo) (Eukaryotes > Animals > Mammals > Carnivora)
Derived from the reference map by orthology, which does not show that the pathway is active here.
Class: Metabolism > Metabolism of terpenoids and polyketides

Reactions:
- 2-trans,6-trans-Farnesal => Farnesoic acid. 2-trans,6-trans-Farnesal + NAD+ + H2O <=> Farnesoic acid + NADH + H+ (R08146, EC 1.2.1.3). Catalysed by aldehyde dehydrogenase (NAD+): ALDH16A1 (112645149), ALDH1B1 (112650106), ALDH2 (112676558).
